Lysine biosynthesis in Limosilactobacillus fermentum FTDC8312
Subsystem of Lactobacillus fermentum FTDC8312 (Tjmoutinho/Lactobacillus), a genome-scale metabolic model of Limosilactobacillus fermentum FTDC8312. It holds 7 reactions and 4 genes.
The model file names no subsystems; reactions are grouped by the subsystem or pathway that their identifiers have in BiGG, VMH, KEGG or MetaCyc, so a group may be only a fragment of its pathway.

1. N6-Acetyl-LL-2,6-diaminoheptanedioate amidohydrolase, EC 3.5.1.47
   H2O + N-acetyl-LL-2,6-diaminopimelate <=> Acetate + LL-2,6-Diaminopimelate  (cytosol)
   Genes: 1339267_._4_._peg_._611

2. LL-2,6-Diaminoheptanedioate 2-epimerase, EC 5.1.1.7
   LL-2,6-Diaminopimelate <=> meso-2,6-Diaminopimelate  (cytosol)
   Genes: 1339267_._4_._peg_._615

3. meso-2,6-diaminoheptanedioate carboxy-lyase (L-lysine-forming), EC 4.1.1.20
   H+ + meso-2,6-Diaminopimelate <=> CO2 + L-Lysine  (cytosol)
   Genes: 1339267_._4_._peg_._613

4. UDP-N-acetylmuramoyl-L-alanyl-D-glutamate:(L)-meso-2,6-diaminoheptanedioate gamma-ligase (ADP-forming), EC 6.3.2.13
   ATP + meso-2,6-Diaminopimelate + UDP-N-acetylmuramoyl-L-alanyl-D-glutamate => ADP + Phosphate + H+ + UDP-N-acetylmuramoyl-L-alanyl-D-gamma-glutamyl-meso-2-6-diaminopimelate  (cytosol)

5. UDP-N-acetylmuramoyl-L-alanyl-D-glutamyl-meso-2,6-diaminoheptanedioate:D-alanyl-D-alanine ligase(ADP-forming), EC 6.3.2.10, 6.3.2.15
   ATP + Ala-Ala + UDP-N-acetylmuramoyl-L-alanyl-D-gamma-glutamyl-meso-2-6-diaminopimelate => ADP + Phosphate + H+ + UDP-N-acetylmuramoyl-L-alanyl-D-glutamyl-6-carboxy-L-lysyl-D-alanyl- D-alanine  (cytosol)

6. rxn03012, EC 3.5.99.-
   L-2-Amino-6-oxopimelate => H2O + H+ + tetrahydrodipicolinate  (cytosol)

7. Acetyl-CoA:L-2,3,4,5-tetrahydrodipicolinate N2-acetyltransferase, EC 2.3.1.89
   H2O + Acetyl-CoA + tetrahydrodipicolinate <=> CoA + L-2-Acetamido-6-oxopimelate  (cytosol)
   Genes: 1339267_._4_._peg_._612

Genes: 1339267_._4_._peg_._612, 1339267_._4_._peg_._615, 1339267_._4_._peg_._611, 1339267_._4_._peg_._613